Primary bile acid biosynthesis in Ligilactobacillus salivarius
Subsystem of Lactobacillus salivarius strain AH43348 (Tjmoutinho/Lactobacillus), a genome-scale metabolic model of Ligilactobacillus salivarius. It holds 8 reactions and 4 genes.
The model file names no subsystems; reactions are grouped by the subsystem or pathway that their identifiers have in BiGG, VMH, KEGG or MetaCyc, so a group may be only a fragment of its pathway.

reaction | equation | compartment | EC | gene rule | PMID
rxn02796_c: chenodeoxycholoyltaurine amidohydrolase | H2O + Taurochenodeoxycholate ⇌ Taurine + Chenodiol | cytosol | 3.5.1.24, 3.5.1.74 | 1624__SBML_DOTDSBML_DOT__peg_._578 or 1624__SBML_DOTDSBML_DOT__peg_._992 | -
rxn02015_c: Taurocholate amidohydrolase | H2O + Taurocholate ⇌ Taurine + Cholate | cytosol | 3.5.1.24 | 1624__SBML_DOTDSBML_DOT__peg_._578 or 1624__SBML_DOTDSBML_DOT__peg_._992 | -
rxn04068_c: Glycocholate amidohydrolase | H2O + Glycocholate ⇌ Glycine + Cholate | cytosol | 3.5.1.24 | 1624__SBML_DOTDSBML_DOT__peg_._578 or 1624__SBML_DOTDSBML_DOT__peg_._992 | -
rxn02795_c: Glycochenodeoxycholate amidohydrolase | H2O + Glycochenodeoxycholate ⇌ Glycine + Chenodiol | cytosol | 3.5.1.24 | 1624__SBML_DOTDSBML_DOT__peg_._578 or 1624__SBML_DOTDSBML_DOT__peg_._992 | -
rxn02639_c: 3alpha,7alpha,12alpha-trihydroxy-5beta-cholanoyl-CoA:propanoyl-CoA C-acyltransferase | Propionyl-CoA + Choloyl-CoA ⇌ CoA + 3alpha,7alpha,12alpha-Trihydroxy-5beta-24-oxocholestanoyl-CoA | cytosol | 2.3.1.176 | 1624__SBML_DOTDSBML_DOT__peg_._989 | -
rxn03289_c: 3alpha,7alpha,12alpha,24-tetrahydroxy-5beta-cholestanoyl-CoA:NAD+ oxidoreductase | NAD + 3alpha,7alpha,12alpha,24-Tetrahydroxy-5beta-cholestanoyl-CoA ⇌ NADH + H+ + 3alpha,7alpha,12alpha-Trihydroxy-5beta-24-oxocholestanoyl-CoA | cytosol | 1.1.1.35 | 1624__SBML_DOTDSBML_DOT__peg_._1100 | -
rxn03287_c: 3alpha,7alpha,24-trihydroxy-5beta-cholestanoyl-CoA:NAD+ oxidoreductase | NAD + 3alpha,7alpha,24-Trihydroxy-5beta-cholestanoyl-CoA ⇌ NADH + H+ + 3alpha,7alpha-Dihydroxy-5beta-24-oxocholestanoyl-CoA | cytosol | 1.1.1.35 | 1624__SBML_DOTDSBML_DOT__peg_._1100 | -
rxn14138_c: Propanoyl-CoA:acetyl-CoA C-acyltransferase | Propionyl-CoA + Chenodeoxycholoyl-CoA ⇌ CoA + 3alpha,7alpha-Dihydroxy-5beta-24-oxocholestanoyl-CoA | cytosol | 2.3.1.176 | 1624__SBML_DOTDSBML_DOT__peg_._989 | -